Benzoate degradation in Streptococcus suis (strain JS14)
Subsystem of Path2Models BMID000000142528, a genome-scale metabolic model of Streptococcus suis (strain JS14). It holds 3 reactions and 3 genes.
The model assigns no subsystems; reactions are grouped by the KEGG pathway of their KEGG reaction, so a group may be only a fragment of its pathway. Arrows are two-way because the pipeline did not curate directions.

1. Acetyl-CoA:acetyl-CoA C-acetyltransferase (MNXR341_i), EC 2.3.1.16, 2.3.1.9
   CoA + acetoacetyl-CoA(4-) <-> 2 acetyl-CoA(4-)  (intracellular)
   Genes: SSUJS14_1611

2. acetaldehyde:NAD+ oxidoreductase (CoA-acetylating) (MNXR353_i), EC 1.2.1.10
   H(+) + NADH(2-) + acetyl-CoA(4-) <-> CoA + acetaldehyde + NAD(+)  (intracellular)
   Genes: SSUJS14_0267

3. R03966 (MNXR59574_i), EC 5.3.2.-, 5.3.2.6
   (3E)-2-oxohex-3-enedioate <-> (3E)-2-oxohex-3-enedioate  (intracellular)
   Genes: SSUJS14_0925

Genes: SSUJS14_1611, SSUJS14_0925, SSUJS14_0267